A KEGG organism pathway
Organism: Blastomyces gilchristii (Eukaryotes > Fungi > Ascomycetes > Eurotiomycetes) (part 8 of 9)
Projected from a reference pathway through KEGG orthologs, so not all of it need apply to this organism.

[Further reactions]
* Estrone <=> Estradiol-17beta. Estradiol-17beta + NADP+ <=> Estrone + NADPH + H+ (R02353, EC 1.1.1.62). Catalysed by 17beta-estradiol 17-dehydrogenase / very-long-chain 3-oxoacyl-CoA reductase: BDBG_00631, BDBG_04493.
* dTMP <=> dTDP. dTDP + H2O <=> dTMP + Orthophosphate (R02092, EC 3.6.1.5). Catalysed by Golgi apyrase: BDBG_01088.
* dTDP <=> dTTP. dTTP + H2O <=> dTDP + Orthophosphate (R02095, EC 3.6.1.5). Catalysed by Golgi apyrase: BDBG_01088.
* dTTP <=> dTMP. dTTP + H2O <=> dTMP + Diphosphate (R11323, EC 3.6.1.-). Catalysed by nucleoside triphosphate pyrophosphatase: BDBG_06454.
* Thymidine <=> dTMP. dTMP + H2O <=> Thymidine + Orthophosphate (R01569, EC 3.1.3.89). Catalysed by 5'-deoxynucleotidase: BDBG_00675.
* 8-Amino-7-oxononanoate <=> 7,8-Diaminononanoate. Spermidine + 8-Amino-7-oxononanoate <=> N-(3-Aminopropyl)-4-aminobutanal + 7,8-Diaminononanoate (R13517, EC 2.6.1.127). Catalysed by bifunctional dethiobiotin synthetase / spermidine---8-amino-7-oxononanoate transaminase: BDBG_02033.
* 7,8-Diaminononanoate <=> 8-Amino-7-(carboxyamino)nonanoate. 7,8-Diaminononanoate + CO2 <=> 8-Amino-7-(carboxyamino)nonanoate (R12933, EC 6.3.3.3). Catalysed by bifunctional dethiobiotin synthetase / spermidine---8-amino-7-oxononanoate transaminase: BDBG_02033.
* Biotin <=> Biotinyl-5'-AMP. ATP + Biotin <=> Diphosphate + Biotinyl-5'-AMP (R01074, EC 6.3.4.10, 6.3.4.11, 6.3.4.15, 6.3.4.9). Catalysed by biotin---protein ligase: BDBG_06963.
* Biotinyl-5'-AMP <=> Holo-[carboxylase]. Biotinyl-5'-AMP + Apo-[carboxylase] <=> AMP + Holo-[carboxylase] (R05145, EC 6.3.4.10, 6.3.4.11, 6.3.4.15, 6.3.4.9). Catalysed by biotin---protein ligase: BDBG_06963.
* (S)-Ureidoglycolate <=> Urea. (S)-Ureidoglycolate <=> Glyoxylate + Urea (R00776, EC 4.3.2.3). Catalysed by ureidoglycolate lyase: BDBG_04271.
* Urea <=> HCO3-. Urea + 2 H2O <=> HCO3- + 2 Ammonia (R13420, EC 3.5.1.5). Catalysed by urease: BDBG_05363.
* HCO3- <=> CO2. HCO3- + H+ <=> CO2 + H2O (R10092, EC 4.2.1.1). Catalysed by carbonic anhydrase: BDBG_03463, BDBG_04575; carbonic anhydrase: BDBG_09064.
* ADP-glucose <=> D-Glucose 1-phosphate. ADP-glucose + H2O <=> AMP + D-Glucose 1-phosphate (R00951, EC 3.6.1.21). Catalysed by ADP-sugar diphosphatase: BDBG_03746.
* Starch <=> Dextrin. Starch <=> Dextrin + Maltose (R02112, EC 3.2.1.1). Catalysed by alpha-amylase: BDBG_04675, BDBG_07493, BDBG_08845.
* Maltodextrin <=> Maltose. Maltodextrin + H2O <=> Maltose (R11262, EC 3.2.1.1). Catalysed by alpha-amylase: BDBG_04675, BDBG_07493, BDBG_08845.
* Maltose <=> D-Glucose. Maltose + H2O <=> 2 D-Glucose (R00028, EC 3.2.1.20). Catalysed by alpha-glucosidase: BDBG_07558, BDBG_17409.
* 4a-Hydroxytetrahydrobiopterin <=> Dihydrobiopterin. 4a-Hydroxytetrahydrobiopterin <=> Dihydrobiopterin + H2O (R04734, EC 4.2.1.96). Catalysed by 4a-hydroxytetrahydrobiopterin dehydratase: BDBG_04950.
* Naringenin <=> Naringenin 7-O-beta-D-glucoside. Naringenin 7-O-beta-D-glucoside + H2O <=> Naringenin + beta-D-Glucose (R13081, EC 3.2.1.21). Catalysed by beta-glucosidase: BDBG_02083, BDBG_05018, BDBG_05337.
* Tyramine <=> 4-Hydroxyphenylacetaldehyde. Tyramine + H2O + Oxygen <=> 4-Hydroxyphenylacetaldehyde + Ammonia + Hydrogen peroxide (R02382, EC 1.4.3.21). Catalysed by primary-amine oxidase: BDBG_00697, BDBG_04133, BDBG_04830, BDBG_08046, BDBG_16059.
* Very-long-chain acyl-CoA <=> Very-long-chain trans-2,3-dehydroacyl-CoA. Very-long-chain acyl-CoA + NADP+ <=> Very-long-chain trans-2,3-dehydroacyl-CoA + NADPH + H+ (R10828, EC 1.3.1.93). Catalysed by very-long-chain enoyl-CoA reductase: BDBG_03510.
* 1,3-Diaminopropane <=> 3-Aminopropanal. 1,3-Diaminopropane + Oxygen + H2O <=> 3-Aminopropanal + Ammonia + Hydrogen peroxide (R03139, EC 1.4.3.21). Catalysed by primary-amine oxidase: BDBG_00697, BDBG_04133, BDBG_04830, BDBG_08046, BDBG_16059.
* (S)-4-Hydroxymandelonitrile <=> Dhurrin. Dhurrin + H2O <=> (S)-4-Hydroxymandelonitrile + beta-D-Glucose (R10035, EC 3.2.1.21). Catalysed by beta-glucosidase: BDBG_08423; beta-glucosidase: BDBG_02083, BDBG_05018, BDBG_05337.
* Sphinganine <=> Sphinganine 1-phosphate. ATP + Sphinganine <=> ADP + Sphinganine 1-phosphate (R02976, EC 2.7.1.91). Catalysed by sphingosine kinase: BDBG_00264.
* Sphinganine 1-phosphate <=> Ethanolamine phosphate. Sphinganine 1-phosphate <=> Ethanolamine phosphate + Hexadecanal (R02464, EC 4.1.2.27). Catalysed by sphinganine-1-phosphate aldolase: BDBG_02319.
* Sphinganine <=> Dihydroceramide. Dihydroceramide + H2O <=> Fatty acid + Sphinganine (R06518, EC 3.5.1.23). Catalysed by dihydroceramidase: BDBG_02342; neutral ceramidase: BDBG_02516.
* Dihydroceramide <=> Phytoceramide. Dihydroceramide + 2 Ferrocytochrome b5 + Oxygen + 2 H+ <=> Phytoceramide + 2 Ferricytochrome b5 + H2O (R06526, EC 1.14.18.5). Catalysed by sphinganine C4-monooxygenase: BDBG_07631.
* Sphinganine <=> Sphinganine 1-phosphate. Sphinganine 1-phosphate + H2O <=> Sphinganine + Orthophosphate (R06520, EC 3.1.3.4, 3.1.3.-). Catalysed by dihydrosphingosine 1-phosphate phosphatase: BDBG_06506.
* Sphinganine <=> Phytosphingosine. Sphinganine + 2 Ferrocytochrome b5 + Oxygen + 2 H+ <=> Phytosphingosine + 2 Ferricytochrome b5 + H2O (R06525, EC 1.14.18.5). Catalysed by sphinganine C4-monooxygenase: BDBG_07631.
* Phytosphingosine <=> Phytoceramide. C26-CoA + Phytosphingosine <=> CoA + Phytoceramide (R06527, EC 2.3.1.297). Catalysed by very-long-chain ceramide synthase: BDBG_06202, BDBG_08336.
* Phytosphingosine <=> Phytoceramide. Phytoceramide + H2O <=> Fatty acid + Phytosphingosine (R06528, EC 3.5.1.23). Catalysed by neutral ceramidase: BDBG_02516.
* N-Acylsphingosine <=> Sphingomyelin. Sphingomyelin + H2O <=> N-Acylsphingosine + Choline phosphate (R02541, EC 3.1.4.12). Catalysed by sphingomyelin phosphodiesterase 2: BDBG_03341.
* S-(Hydroxymethyl)glutathione <=> S-Formylglutathione. S-(Hydroxymethyl)glutathione + NAD+ <=> S-Formylglutathione + NADH + H+ (R06983, EC 1.1.1.284). Catalysed by S-(hydroxymethyl)glutathione dehydrogenase / alcohol dehydrogenase: BDBG_00719.
* S-Formylglutathione <=> Formate. S-Formylglutathione + H2O <=> Formate + Glutathione (R00527, EC 3.1.2.12). Catalysed by S-formylglutathione hydrolase: BDBG_04544.
* Molybdoenzyme molybdenum cofactor <=> Thio-molybdenum cofactor. Molybdoenzyme molybdenum cofactor + L-Cysteine + Reduced acceptor + H+ <=> Thio-molybdenum cofactor + L-Alanine + H2O + Acceptor (R11583, EC 2.8.1.9). Catalysed by molybdenum cofactor sulfurtransferase: BDBG_00558, BDBG_06982.
* Dopamine <=> 3,4-Dihydroxyphenylacetaldehyde. Dopamine + H2O + Oxygen <=> 3,4-Dihydroxyphenylacetaldehyde + Ammonia + Hydrogen peroxide (R04300, EC 1.4.3.21). Catalysed by primary-amine oxidase: BDBG_00697, BDBG_04133, BDBG_04830, BDBG_08046, BDBG_16059.
* Dopamine <=> 3-Methoxytyramine. S-Adenosyl-L-methionine + Dopamine <=> S-Adenosyl-L-homocysteine + 3-Methoxytyramine (R04301, EC 2.1.1.6). Catalysed by catechol O-methyltransferase: BDBG_04107.
* Homovanillate <=> 3,4-Dihydroxyphenylacetate. S-Adenosyl-L-methionine + 3,4-Dihydroxyphenylacetate <=> S-Adenosyl-L-homocysteine + Homovanillate (R03304, EC 2.1.1.6). Catalysed by catechol O-methyltransferase: BDBG_04107.
* 5-Oxoproline <=> L-Glutamate. ATP + 5-Oxoproline + 2 H2O <=> ADP + Orthophosphate + L-Glutamate (R00251, EC 3.5.2.9). Catalysed by 5-oxoprolinase (ATP-hydrolysing): BDBG_00419, BDBG_04811.
* Propanoate <=> Propanoyl-CoA. ATP + Propanoate + CoA <=> AMP + Diphosphate + Propanoyl-CoA (R00925, EC 6.2.1.1, 6.2.1.17). Catalysed by acetyl-CoA synthetase: BDBG_03483; propionyl-CoA synthetase: BDBG_08198.
* Propanoate <=> Propanoyl phosphate. ATP + Propanoate <=> ADP + Propanoyl phosphate (R01353, EC 2.7.2.1). Catalysed by acetate kinase: BDBG_02912.
* D-Tagatose 6-phosphate <=> D-Tagatose 1,6-bisphosphate. D-Tagatose 6-phosphate + ATP <=> D-Tagatose 1,6-bisphosphate + ADP (R03236, EC 2.7.1.11). Catalysed by 6-phosphofructokinase 1: BDBG_08711.
* D-Tagatose 6-phosphate <=> D-Tagatose 1,6-bisphosphate. CTP + D-Tagatose 6-phosphate <=> CDP + D-Tagatose 1,6-bisphosphate (R03237, EC 2.7.1.11). Catalysed by 6-phosphofructokinase 1: BDBG_08711.
* D-Tagatose 6-phosphate <=> D-Tagatose 1,6-bisphosphate. UTP + D-Tagatose 6-phosphate <=> UDP + D-Tagatose 1,6-bisphosphate (R03238, EC 2.7.1.11). Catalysed by 6-phosphofructokinase 1: BDBG_08711.
* D-Tagatose 6-phosphate <=> D-Tagatose 1,6-bisphosphate. ITP + D-Tagatose 6-phosphate <=> IDP + D-Tagatose 1,6-bisphosphate (R03239, EC 2.7.1.11). Catalysed by 6-phosphofructokinase 1: BDBG_08711.
* myo-Inositol 4-phosphate <=> myo-Inositol. myo-Inositol 4-phosphate + H2O <=> myo-Inositol + Orthophosphate (R01186, EC 3.1.3.25). Catalysed by myo-inositol-1(or 4)-monophosphatase: BDBG_09185.
* D-myo-Inositol 1,4,5-trisphosphate <=> 1D-myo-Inositol 1,4,5,6-tetrakisphosphate. ATP + D-myo-Inositol 1,4,5-trisphosphate <=> ADP + 1D-myo-Inositol 1,4,5,6-tetrakisphosphate (R05800, EC 2.7.1.151). Catalysed by inositol-polyphosphate multikinase: BDBG_01033.
* 1D-myo-Inositol 1,4,5,6-tetrakisphosphate <=> 1D-myo-Inositol 1,3,4,5,6-pentakisphosphate. ATP + 1D-myo-Inositol 1,4,5,6-tetrakisphosphate <=> ADP + 1D-myo-Inositol 1,3,4,5,6-pentakisphosphate (R05801, EC 2.7.1.151). Catalysed by inositol-polyphosphate multikinase: BDBG_01033.
* Glycerone <=> Glycerol. Glycerol + NADP+ <=> Glycerone + NADPH + H+ (R01039, EC 1.1.1.156). Catalysed by glycerol 2-dehydrogenase (NADP+): BDBG_07584.
* 4-Aminobutyraldehyde <=> 4-Aminobutanoate. 4-Aminobutyraldehyde + NADP+ + H2O <=> 4-Aminobutanoate + NADPH + H+ (R01986, EC 1.2.1.3). Catalysed by aldehyde dehydrogenase (NAD+): BDBG_00510, BDBG_01644.
* 4-Aminobutyraldehyde <=> 4-Aminobutanoate. 4-Aminobutyraldehyde + NAD+ + H2O <=> 4-Aminobutanoate + NADH + H+ (R02549, EC 1.2.1.3). Catalysed by aldehyde dehydrogenase (NAD+): BDBG_00510, BDBG_01644.
* N-Methylputrescine <=> 1-Methylpyrrolinium. N-Methylputrescine + Oxygen + H+ <=> 1-Methylpyrrolinium + Hydrogen peroxide + Ammonia (R04027, EC 1.4.3.21). Catalysed by primary-amine oxidase: BDBG_00697, BDBG_04133, BDBG_04830, BDBG_08046, BDBG_16059.
* 5-Hydroxy-L-tryptophan <=> 5-Hydroxyindolepyruvate. 5-Hydroxy-L-tryptophan + 2-Oxoglutarate <=> 5-Hydroxyindolepyruvate + L-Glutamate (R02700, EC 2.6.1.27). Catalysed by tryptophan aminotransferase: BDBG_16211.
* 5-Hydroxy-L-tryptophan <=> 5-Hydroxy-N-formylkynurenine. 5-Hydroxy-L-tryptophan + Oxygen <=> 5-Hydroxy-N-formylkynurenine (R02702, EC 1.13.11.52). Catalysed by indoleamine 2,3-dioxygenase: BDBG_04038, BDBG_06623.
* L-Adrenaline <=> L-Metanephrine. S-Adenosyl-L-methionine + L-Adrenaline <=> S-Adenosyl-L-homocysteine + L-Metanephrine (R02920, EC 2.1.1.6). Catalysed by catechol O-methyltransferase: BDBG_04107.
* 3,4-Dihydroxymandelaldehyde <=> 3,4-Dihydroxyphenylethyleneglycol. 3,4-Dihydroxyphenylethyleneglycol + NAD+ <=> 3,4-Dihydroxymandelaldehyde + NADH + H+ (R04880, EC 1.1.1.1). Catalysed by S-(hydroxymethyl)glutathione dehydrogenase / alcohol dehydrogenase: BDBG_00719; alcohol dehydrogenase, propanol-preferring: BDBG_03860, BDBG_07608, BDBG_07984.
* 3,4-Dihydroxyphenylethyleneglycol <=> 3-Methoxy-4-hydroxyphenylethyleneglycol. S-Adenosyl-L-methionine + 3,4-Dihydroxyphenylethyleneglycol <=> S-Adenosyl-L-homocysteine + 3-Methoxy-4-hydroxyphenylethyleneglycol (R04881, EC 2.1.1.6). Catalysed by catechol O-methyltransferase: BDBG_04107.
* 3,4-Dihydroxymandelate <=> 3-Methoxy-4-hydroxymandelate. S-Adenosyl-L-methionine + 3,4-Dihydroxymandelate <=> S-Adenosyl-L-homocysteine + 3-Methoxy-4-hydroxymandelate (R04887, EC 2.1.1.6). Catalysed by catechol O-methyltransferase: BDBG_04107.
* L-Noradrenaline <=> L-Normetanephrine. S-Adenosyl-L-methionine + L-Noradrenaline <=> S-Adenosyl-L-homocysteine + L-Normetanephrine (R02534, EC 2.1.1.6). Catalysed by catechol O-methyltransferase: BDBG_04107.
* Creatinine <=> N-Methylhydantoin. Creatinine + H2O <=> N-Methylhydantoin + Ammonia (R02922, EC 3.5.4.21). Catalysed by cytosine/creatinine deaminase: BDBG_09012.
* L-Glutamate 5-semialdehyde <=> L-Glutamate. L-Glutamate 5-semialdehyde + NAD+ + H2O <=> L-Glutamate + NADH + H+ (R00245, EC 1.2.1.88). Catalysed by 1-pyrroline-5-carboxylate dehydrogenase: BDBG_00239, BDBG_01661.
* 3'-Phosphoadenylyl sulfate <=> Adenylyl sulfate. 3'-Phosphoadenylyl sulfate + H2O <=> Adenylyl sulfate + Orthophosphate (R00508, EC 3.1.3.7). Catalysed by 3'(2'), 5'-bisphosphate nucleotidase: BDBG_02039.
* 1-Alkyl-2-acylglycerol <=> 1-Alkyl-2-acylglycerophosphoethanolamine. CDP-ethanolamine + 1-Alkyl-2-acylglycerol <=> CMP + 1-Alkyl-2-acylglycerophosphoethanolamine (R06364, EC 2.7.8.1). Catalysed by ethanolaminephosphotransferase: BDBG_04302, BDBG_06726.
* sn-Glycerol 3-phosphate <=> Glycerol. sn-Glycerol 3-phosphate + H2O <=> Glycerol + Orthophosphate (R00841, EC 3.1.3.21). Catalysed by glycerol-1-phosphatase: BDBG_03370, BDBG_06014.
* sn-Glycerol 3-phosphate <=> Glycerone phosphate. sn-Glycerol 3-phosphate + NAD+ <=> Glycerone phosphate + NADH + H+ (R00842, EC 1.1.1.8). Catalysed by glycerol-3-phosphate dehydrogenase (NAD+): BDBG_03413.
* sn-Glycerol 3-phosphate <=> Glycerol. ATP + Glycerol <=> ADP + sn-Glycerol 3-phosphate (R00847, EC 2.7.1.30). Catalysed by glycerol kinase: BDBG_06687, BDBG_07228.
* sn-Glycerol 3-phosphate <=> Glycerone phosphate. sn-Glycerol 3-phosphate + FAD <=> Glycerone phosphate + FADH2 (R00848, EC 1.1.5.3). Catalysed by glycerol-3-phosphate dehydrogenase: BDBG_06689, BDBG_09539.
* 1-Acyl-sn-glycerol 3-phosphate <=> Acylglycerone phosphate. 1-Acyl-sn-glycerol 3-phosphate + NADP+ <=> Acylglycerone phosphate + NADPH + H+ (R02756, EC 1.1.1.101). Catalysed by 1-acylglycerone phosphate reductase: BDBG_09292.
* O-Alkylglycerone phosphate <=> 1-Alkyl-sn-glycero-3-phosphate. 1-Alkyl-sn-glycero-3-phosphate + NADP+ <=> O-Alkylglycerone phosphate + NADPH + H+ (R04360, EC 1.1.1.101). Catalysed by 1-acylglycerone phosphate reductase: BDBG_09292.
* 2-Acetyl-1-alkyl-sn-glycero-3-phosphocholine <=> 1-Organyl-2-lyso-sn-glycero-3-phosphocholine. Acetyl-CoA + 1-Organyl-2-lyso-sn-glycero-3-phosphocholine <=> CoA + 2-Acetyl-1-alkyl-sn-glycero-3-phosphocholine (R03437, EC 2.3.1.67). Catalysed by lysophospholipid acyltransferase: BDBG_07704.
* 1-Organyl-2-lyso-sn-glycero-3-phosphocholine <=> 1-Radyl-2-acyl-sn-glycero-3-phosphocholine. 1-Radyl-2-acyl-sn-glycero-3-phosphocholine + H2O <=> 1-Organyl-2-lyso-sn-glycero-3-phosphocholine + Carboxylate (R07387, EC 3.1.1.4). Catalysed by TAG lipase / steryl ester hydrolase / phospholipase A2 / LPA acyltransferase: BDBG_02447; cytosolic phospholipase A2: BDBG_05683.
* 2-Acetyl-1-alkyl-sn-glycero-3-phosphocholine <=> 1-Organyl-2-lyso-sn-glycero-3-phosphocholine. 2-Acetyl-1-alkyl-sn-glycero-3-phosphocholine + H2O <=> 1-Organyl-2-lyso-sn-glycero-3-phosphocholine + Acetate (R04452, EC 3.1.1.47). Catalysed by platelet-activating factor acetylhydrolase: BDBG_02011; platelet-activating factor acetylhydrolase IB subunit alpha: BDBG_00274.
* 1,2-Diacyl-sn-glycerol <=> Triacylglycerol. Phospholipid + 1,2-Diacyl-sn-glycerol <=> Lysophospholipid + Triacylglycerol (R05333, EC 2.3.1.158). Catalysed by phospholipid:diacylglycerol acyltransferase: BDBG_02489.
* 1,2-Diacyl-sn-glycerol <=> Phosphatidate. CTP + 1,2-Diacyl-sn-glycerol <=> CDP + Phosphatidate (R09944, EC 2.7.1.174). Catalysed by diacylglycerol kinase (CTP): BDBG_03109.
* N-Acetyl-D-glucosamine 6-phosphate <=> D-Glucosamine 6-phosphate. N-Acetyl-D-glucosamine 6-phosphate + H2O <=> D-Glucosamine 6-phosphate + Acetate (R02059, EC 3.5.1.25). Catalysed by N-acetylglucosamine-6-phosphate deacetylase: BDBG_07021.
* cis-4-Hydroxy-D-proline <=> 1-Pyrroline-4-hydroxy-2-carboxylate. cis-4-Hydroxy-D-proline + Oxygen <=> 1-Pyrroline-4-hydroxy-2-carboxylate + Hydrogen peroxide (R04221, EC 1.4.3.3). Catalysed by D-amino-acid oxidase: BDBG_01055, BDBG_06928.
* 3-(Methylthio)propanoate <=> 1,2-Dihydroxy-5-(methylthio)pent-1-en-3-one. 1,2-Dihydroxy-5-(methylthio)pent-1-en-3-one + Oxygen <=> 3-(Methylthio)propanoate + Formate + CO (R07363, EC 1.13.11.53). Catalysed by 1,2-dihydroxy-3-keto-5-methylthiopentene dioxygenase: BDBG_07722.
* 1-Aminocyclopropane-1-carboxylate <=> 2-Oxobutanoate. 1-Aminocyclopropane-1-carboxylate + H2O <=> 2-Oxobutanoate + Ammonia (R00997, EC 3.5.99.7). Catalysed by 1-aminocyclopropane-1-carboxylate deaminase: BDBG_04423.
* Methanol <=> Formaldehyde. Methanol + Oxygen <=> Formaldehyde + Hydrogen peroxide (R00608, EC 1.1.3.13). Catalysed by alcohol oxidase: BDBG_06282.
* Phytic acid <=> D-myo-Inositol 1,2,4,5,6-pentakisphosphate. Phytic acid + H2O <=> D-myo-Inositol 1,2,4,5,6-pentakisphosphate + Orthophosphate (R03371, EC 3.1.3.8). Catalysed by 3-phytase: BDBG_02534.
* Phytic acid <=> 1-Diphosinositol pentakisphosphate. ATP + Phytic acid <=> ADP + 1-Diphosinositol pentakisphosphate (R05799, EC 2.7.4.24). Catalysed by inositol-hexakisphosphate/diphosphoinositol-pentakisphosphate 1-kinase: BDBG_09179.
* 1-Diphosinositol pentakisphosphate <=> 1D-myo-Inositol 1,5-bis(diphosphate) 2,3,4,6-tetrakisphosphate. ATP + 1-Diphosinositol pentakisphosphate <=> ADP + 1D-myo-Inositol 1,5-bis(diphosphate) 2,3,4,6-tetrakisphosphate (R10548, EC 2.7.4.21). Catalysed by inositol-hexakisphosphate 5-kinase: BDBG_01577.
* Phytic acid <=> 5-PP-InsP5. ATP + Phytic acid <=> ADP + 5-PP-InsP5 (R09087, EC 2.7.4.21). Catalysed by inositol-hexakisphosphate 5-kinase: BDBG_01577.
* 5-PP-InsP5 <=> 1D-myo-Inositol 1,5-bis(diphosphate) 2,3,4,6-tetrakisphosphate. ATP + 5-PP-InsP5 <=> ADP + 1D-myo-Inositol 1,5-bis(diphosphate) 2,3,4,6-tetrakisphosphate (R08964, EC 2.7.4.24). Catalysed by inositol-hexakisphosphate/diphosphoinositol-pentakisphosphate 1-kinase: BDBG_09179.
* 1-Acylglycerol <=> 1,2-Diacyl-sn-glycerol. Acyl-CoA + 1-Acylglycerol <=> CoA + 1,2-Diacyl-sn-glycerol (R03755, EC 2.3.1.22). Catalysed by 2-acylglycerol O-acyltransferase 2: BDBG_01688.
* 1-Acylglycerol <=> 1,2-Diacyl-sn-glycerol. 2,3-Dehydroacyl-CoA + 1-Acylglycerol <=> CoA + 1,2-Diacyl-sn-glycerol (R03756, EC 2.3.1.22). Catalysed by 2-acylglycerol O-acyltransferase 2: BDBG_01688.
* Globotriaosylceramide <=> Globoside. H2O + Globoside <=> N-Acetyl-D-galactosamine + Globotriaosylceramide (R05963, EC 3.2.1.52). Catalysed by hexosaminidase: BDBG_03333, BDBG_06390, BDBG_08853.
* GM3 <=> GM2. GM2 + H2O <=> GM3 + N-Acetyl-D-galactosamine (R06004, EC 3.2.1.52). Catalysed by hexosaminidase: BDBG_03333, BDBG_06390, BDBG_08853.
* Phosphatidylethanolamine <=> Phosphatidate. Phosphatidylethanolamine + H2O <=> Ethanolamine + Phosphatidate (R02051, EC 3.1.4.4). Catalysed by phospholipase D1/2: BDBG_02769, BDBG_08979.
* CDP-diacylglycerol <=> Phosphatidylglycerophosphate. CDP-diacylglycerol + sn-Glycerol 3-phosphate <=> CMP + Phosphatidylglycerophosphate (R01801, EC 2.7.8.5). Catalysed by CDP-diacylglycerol---glycerol-3-phosphate 3-phosphatidyltransferase: BDBG_03699.
* Phosphatidylglycerophosphate <=> Phosphatidylglycerol. Phosphatidylglycerophosphate + H2O <=> Phosphatidylglycerol + Orthophosphate (R02029, EC 3.1.3.27). Catalysed by phosphatidylglycerophosphatase: BDBG_06176.
* CDP-diacylglycerol + Phosphatidylglycerol <=> Cardiolipin. Phosphatidylglycerol + CDP-diacylglycerol <=> Cardiolipin + CMP (R02030, EC 2.7.8.41). Catalysed by cardiolipin synthase (CMP-forming): BDBG_07720.
* D-Glucose 6-phosphate <=> D-Glucose. ATP + D-Glucose <=> ADP + D-Glucose 6-phosphate (R00299, EC 2.7.1.1). Catalysed by hexokinase: BDBG_05425, BDBG_06922, BDBG_07036.
* D-Glucose 6-phosphate <=> D-Fructose 6-phosphate (R00771, EC 5.3.1.9). Catalysed by glucose-6-phosphate isomerase: BDBG_06977.
* D-Glucose 6-phosphate <=> 1D-myo-Inositol 3-phosphate (R07324, EC 5.5.1.4). Catalysed by myo-inositol-1-phosphate synthase: BDBG_00721.
* D-Ornithine <=> 5-Amino-2-oxopentanoic acid. D-Ornithine + H2O + Oxygen <=> 5-Amino-2-oxopentanoic acid + Ammonia + Hydrogen peroxide (R02457, EC 1.4.3.3). Catalysed by D-amino-acid oxidase: BDBG_01055, BDBG_06928.
* D-Ornithine <=> D-Arginine. D-Arginine + H2O <=> D-Ornithine + Urea (R02458, EC 3.5.3.10). Catalysed by guanidinobutyrase / D-arginase: BDBG_00738, BDBG_08038.
* Lactosylceramide sulfate <=> Gangliotriaosylceramide-II3 sulfate. Gangliotriaosylceramide-II3 sulfate + H2O <=> Lactosylceramide sulfate + N-Acetyl-D-galactosamine (R12963, EC 3.2.1.52). Catalysed by hexosaminidase: BDBG_03333, BDBG_06390, BDBG_08853.
* Glutathione <=> Cys-Gly. Glutathione + H2O <=> Cys-Gly + L-Glutamate (R00494, EC 3.4.19.13). Catalysed by gamma-glutamyltranspeptidase / glutathione hydrolase: BDBG_04936.
* Cys-Gly <=> Glycine + L-Cysteine. Cys-Gly + H2O <=> L-Cysteine + Glycine (R00899, EC 3.4.13.-). Catalysed by Cys-Gly metallodipeptidase DUG1: BDBG_05080.
* Glutathione <=> (5-L-Glutamyl)-L-amino acid. Glutathione + L-Amino acid <=> Cys-Gly + (5-L-Glutamyl)-L-amino acid (R01262, EC 2.3.2.2). Catalysed by gamma-glutamyltranspeptidase / glutathione hydrolase: BDBG_04936.
* Glutathione <=> R-S-Glutathione. RX + Glutathione <=> Halide + R-S-Glutathione (R03522, EC 2.5.1.18). Catalysed by glutathione S-transferase: BDBG_01381, BDBG_06131, BDBG_06230, BDBG_06462, BDBG_07258, BDBG_07645, BDBG_08122; glutathione S-transferase kappa 1: BDBG_04296.
* R-S-Glutathione <=> R-S-Cysteinylglycine. R-S-Glutathione + H2O <=> R-S-Cysteinylglycine + L-Glutamate (R03916, EC 2.3.2.2). Catalysed by gamma-glutamyltranspeptidase / glutathione hydrolase: BDBG_04936.
* R-S-Cysteinylglycine <=> S-Substituted L-cysteine. R-S-Cysteinylglycine + H2O <=> S-Substituted L-cysteine + Glycine (R04951, EC 3.4.13.-). Catalysed by Cys-Gly metallodipeptidase DUG1: BDBG_05080.
* Glutathione disulfide <=> Glutathione. 2 Glutathione + NADP+ <=> Glutathione disulfide + NADPH + H+ (R00115, EC 1.8.1.7). Catalysed by glutathione reductase (NADPH): BDBG_07547.
* Glutathione <=> 5-Oxoproline + Cys-Gly. Glutathione <=> Cys-Gly + 5-Oxoproline (R11861, EC 4.3.2.7). Catalysed by glutathione-specific gamma-glutamylcyclotransferase: BDBG_01953.
* Glutathione disulfide <=> Glutathione. 2 Glutathione + ROOH <=> Glutathione disulfide + H2O + ROH (R12578, EC 1.11.1.27). Catalysed by glutaredoxin/glutathione-dependent peroxiredoxin: BDBG_00506.
* Dolichyl diphosphate <=> Dolichyl phosphate. Dolichyl diphosphate + H2O <=> Dolichyl phosphate + Orthophosphate (R01004, EC 3.6.1.43). Catalysed by dolichyldiphosphatase: BDBG_05289.
* P1,P3-Bis(5'-adenosyl) triphosphate <=> ADP. P1,P3-Bis(5'-adenosyl) triphosphate + H2O <=> ADP + AMP (R00187, EC 3.6.1.29). Catalysed by bis(5'-adenosyl)-triphosphatase: BDBG_00676.
* 4-Hydroxy-2-oxoglutarate <=> Glyoxylate. 4-Hydroxy-2-oxoglutarate <=> Pyruvate + Glyoxylate (R00470, EC 4.1.3.16). Catalysed by 4-hydroxy-2-oxoglutarate aldolase: BDBG_00749, BDBG_02384, BDBG_03560.
* L-Asparagine <=> L-Aspartate. L-Asparagine + H2O <=> L-Aspartate + Ammonia (R00485, EC 3.5.1.1). Catalysed by L-asparaginase: BDBG_02184.
* Formamide <=> Ammonia. Formamide + H2O <=> Formate + Ammonia (R00524, EC 3.5.1.49). Catalysed by formamidase: BDBG_05120.
* Nitrile <=> Ammonia. Nitrile + 2 H2O <=> Carboxylate + Ammonia (R00540, EC 3.5.5.1). Catalysed by nitrilase: BDBG_05236.
* L-Asparagine <=> L-Aspartate. ATP + L-Aspartate + L-Glutamine + H2O <=> AMP + Diphosphate + L-Asparagine + L-Glutamate (R00578, EC 6.3.5.4). Catalysed by asparagine synthase (glutamine-hydrolysing): BDBG_06834, BDBG_09340.
* ITP <=> IDP. ITP + H2O <=> IDP + Orthophosphate (R00719, EC 3.6.1.5). Catalysed by Golgi apyrase: BDBG_01088.
* IDP <=> IMP. IDP + H2O <=> IMP + Orthophosphate (R00961, EC 3.6.1.5). Catalysed by Golgi apyrase: BDBG_01088.
* ITP <=> IMP. ITP + H2O <=> IMP + Diphosphate (R00720, EC 3.6.1.66). Catalysed by XTP/dITP diphosphohydrolase: BDBG_07662.
* ITP <=> IDP. ATP + IDP <=> ADP + ITP (R00722, EC 2.7.4.6). Catalysed by nucleoside-diphosphate kinase: BDBG_01361.
* Ethanol <=> Acetaldehyde. Ethanol + NADP+ <=> Acetaldehyde + NADPH + H+ (R00746, EC 1.1.1.2). Catalysed by alcohol dehydrogenase (NADP+): BDBG_04035, BDBG_05913.
* Ethanol <=> Acetaldehyde. Ethanol + NAD+ <=> Acetaldehyde + NADH + H+ (R00754, EC 1.1.1.1). Catalysed by S-(hydroxymethyl)glutathione dehydrogenase / alcohol dehydrogenase: BDBG_00719; alcohol dehydrogenase, propanol-preferring: BDBG_03860, BDBG_07608, BDBG_07984.
* 2-(alpha-Hydroxyethyl)thiamine diphosphate <=> Acetaldehyde. Acetaldehyde + Thiamin diphosphate <=> 2-(alpha-Hydroxyethyl)thiamine diphosphate (R00755, EC 4.1.1.1). Catalysed by pyruvate decarboxylase: BDBG_03162, BDBG_08232.
* D-Sorbitol <=> D-Fructose. D-Sorbitol + NAD+ <=> D-Fructose + NADH + H+ (R00875, EC 1.1.1.14). Catalysed by L-iditol 2-dehydrogenase: BDBG_06386.
* Dolichyl phosphate D-mannose <=> GDP-mannose + Dolichyl phosphate. GDP-mannose + Dolichyl phosphate <=> GDP + Dolichyl phosphate D-mannose (R01009, EC 2.4.1.83). Catalysed by dolichol-phosphate mannosyltransferase: BDBG_07437; dolichol-phosphate mannosyltransferase subunit 3: BDBG_09284.
* D-Ribose <=> D-Ribose 5-phosphate. ATP + D-Ribose <=> ADP + D-Ribose 5-phosphate (R01051, EC 2.7.1.15). Catalysed by ribokinase: BDBG_01501.
* ADP-ribose <=> D-Ribose 5-phosphate. ADP-ribose + H2O <=> AMP + D-Ribose 5-phosphate (R01054, EC 3.6.1.13, 3.6.1.-). Catalysed by ADP-ribose diphosphatase: BDBG_03747.
* Nicotinamide-beta-riboside <=> Nicotinamide. Nicotinamide-beta-riboside + H2O <=> Nicotinamide + D-Ribose (R01273, EC 3.2.2.3). Catalysed by uridine nucleosidase: BDBG_04986.
* 2-Oxosuccinamate <=> Oxaloacetate. 2-Oxosuccinamate + H2O <=> Oxaloacetate + Ammonia (R00348, EC 3.5.1.3). Catalysed by omega-amidase: BDBG_03622.
* Acyl-[acyl-carrier protein] <=> trans-2,3-Dehydroacyl-[acyl-carrier protein]. Acyl-[acyl-carrier protein] + NADP+ <=> trans-2,3-Dehydroacyl-[acyl-carrier protein] + NADPH + H+ (R01404, EC 1.3.1.-). Catalysed by fatty acid synthase subunit beta, fungi type: BDBG_09189; mitochondrial enoyl-[acyl-carrier protein] reductase / trans-2-enoyl-CoA reductase: BDBG_00201, BDBG_09200.
* 5-Methylcytosine <=> Thymine. 5-Methylcytosine + H2O <=> Thymine + Ammonia (R01411, EC 3.5.4.1). Catalysed by cytosine/creatinine deaminase: BDBG_09012.
* D-Arabinono-1,4-lactone <=> Dehydro-D-arabinono-1,4-lactone. D-Arabinono-1,4-lactone + Oxygen <=> Dehydro-D-arabinono-1,4-lactone + Hydrogen peroxide (R02715, EC 1.1.3.37). Catalysed by D-arabinono-1,4-lactone oxidase: BDBG_08395.
* Deoxycytidine <=> dCMP. dCMP + H2O <=> Deoxycytidine + Orthophosphate (R01664, EC 3.1.3.89). Catalysed by 5'-deoxynucleotidase: BDBG_00675.
* Butanoic acid <=> Butanoyl-CoA. ATP + Butanoic acid + CoA <=> AMP + Diphosphate + Butanoyl-CoA (R01176, EC 6.2.1.2). Catalysed by medium-chain acyl-CoA synthetase: BDBG_03632.
* Pyridoxal <=> Pyridoxamine. Pyridoxamine + H2O + Oxygen <=> Pyridoxal + Ammonia + Hydrogen peroxide (R01710, EC 1.4.3.5). Catalysed by pyridoxamine 5'-phosphate oxidase: BDBG_01093.
* Pyridoxal <=> Pyridoxine. Pyridoxine + Oxygen <=> Pyridoxal + Hydrogen peroxide (R01711, EC 1.4.3.5). Catalysed by pyridoxamine 5'-phosphate oxidase: BDBG_01093.
* (R)-S-Lactoylglutathione <=> (R)-Lactate. (R)-S-Lactoylglutathione + H2O <=> Glutathione + (R)-Lactate (R01736, EC 3.1.2.6). Catalysed by hydroxyacylglutathione hydrolase: BDBG_08279.
* O-Acetyl-L-homoserine <=> L-Homoserine. Acetyl-CoA + L-Homoserine <=> CoA + O-Acetyl-L-homoserine (R01776, EC 2.3.1.31). Catalysed by homoserine O-acetyltransferase/O-succinyltransferase: BDBG_03953.
* ADP-ribose <=> alpha-D-Ribose 1-phosphate. ADP-ribose + H2O <=> alpha-D-Ribose 1-phosphate + AMP (R01885, EC 3.6.1.21). Catalysed by ADP-sugar diphosphatase: BDBG_03746.
* D-Glucosamine <=> D-Glucosamine 6-phosphate. ATP + D-Glucosamine <=> ADP + D-Glucosamine 6-phosphate (R01961, EC 2.7.1.1). Catalysed by hexokinase: BDBG_05425, BDBG_06922, BDBG_07036.
* O-Acetyl-L-homoserine <=> L-Homocysteine. O-Acetyl-L-homoserine + Thiosulfate + Thioredoxin + H+ <=> L-Homocysteine + Sulfite + Thioredoxin disulfide + Acetate (R02026). Catalysed by cystathionine gamma-synthase: BDBG_05073.
* Imidazole-4-acetaldehyde <=> Imidazole-4-acetate. Imidazole-4-acetaldehyde + NAD+ + H2O <=> Imidazole-4-acetate + NADH + H+ (R04065, EC 1.2.1.3). Catalysed by aldehyde dehydrogenase (NAD+): BDBG_00510, BDBG_01644.
* D-Mannitol 1-phosphate <=> D-Fructose 6-phosphate. D-Mannitol 1-phosphate + NAD+ <=> D-Fructose 6-phosphate + NADH + H+ (R00758, EC 1.1.1.17). Catalysed by mannitol-1-phosphate 5-dehydrogenase: BDBG_09232.
* 5alpha-Pregnane-3,20-dione <=> Progesterone. 5alpha-Pregnane-3,20-dione + NADP+ <=> Progesterone + NADPH + H+ (R02208, EC 1.3.1.22). Catalysed by 3-oxo-5-alpha-steroid 4-dehydrogenase 3 / polyprenol reductase: BDBG_04981.
* Arachidonate <=> Phosphatidylcholine. Phosphatidylcholine + H2O <=> 1-Acyl-sn-glycero-3-phosphocholine + Arachidonate (R01317, EC 3.1.1.4). Catalysed by TAG lipase / steryl ester hydrolase / phospholipase A2 / LPA acyltransferase: BDBG_02447; cytosolic phospholipase A2: BDBG_05683.
* Nicotinamide-beta-riboside <=> Nicotinamide. Nicotinamide-beta-riboside + Orthophosphate <=> Nicotinamide + alpha-D-Ribose 1-phosphate (R02294, EC 2.4.2.1). Catalysed by purine-nucleoside phosphorylase: BDBG_09434.
* Nicotinamide-beta-riboside <=> Nicotinamide D-ribonucleotide. Nicotinamide D-ribonucleotide + H2O <=> Nicotinamide-beta-riboside + Orthophosphate (R02323, EC 3.1.3.-). Catalysed by IMP and pyridine-specific 5'-nucleotidase: BDBG_08713; pyrimidine and pyridine-specific 5'-nucleotidase: BDBG_03240.

The pathway described above: Metabolic pathways - Blastomyces gilchristii
KEGG pathway bgh01100
